# Biosynthesis of secondary metabolites - Berryella wangjianweii (part 1 of 2)
KEGG pathway bwa01110
Organism: Berryella wangjianweii (Prokaryotes > Bacteria > Actinomycetota > Berryella)
The steps and any description are KEGG's general ones. This genome's genes are matched to them by orthology.
Class: Pathway map

Valine/isoleucine biosynthesis, pyruvate => valine / 2-oxobutanoate => isoleucine (module M00019, complete in this genome)
1) Pyruvate <=> (S)-2-Acetolactate. (S)-2-Acetolactate + CO2 <=> 2 Pyruvate (R00226, EC 2.2.1.6). Catalysed by acetolactate synthase I/II/III large subunit: ilvB (HLV38_02095); acetolactate synthase I/III small subunit: ilvN (HLV38_02090).
2) (S)-2-Acetolactate <=> 3-Hydroxy-3-methyl-2-oxobutanoic acid (R05071, EC 1.1.1.86). Catalysed by ketol-acid reductoisomerase: ilvC (HLV38_02085).
3) 3-Hydroxy-3-methyl-2-oxobutanoic acid <=> (R)-2,3-Dihydroxy-3-methylbutanoate. (R)-2,3-Dihydroxy-3-methylbutanoate + NADP+ <=> 3-Hydroxy-3-methyl-2-oxobutanoic acid + NADPH + H+ (R04440, EC 1.1.1.86). Catalysed by ketol-acid reductoisomerase: ilvC.
Alternative to steps 2-3: (S)-2-Acetolactate => (R)-2,3-Dihydroxy-3-methylbutanoate. (R)-2,3-Dihydroxy-3-methylbutanoate + NADP+ <=> (S)-2-Acetolactate + NADPH + H+ (R04439, EC 1.1.1.86). Catalysed by ketol-acid reductoisomerase: ilvC.
4) (R)-2,3-Dihydroxy-3-methylbutanoate <=> 3-Methyl-2-oxobutanoic acid. (R)-2,3-Dihydroxy-3-methylbutanoate <=> 3-Methyl-2-oxobutanoic acid + H2O (R04441, EC 4.2.1.9). Catalysed by dihydroxy-acid dehydratase: ilvD (HLV38_02100).
5) 3-Methyl-2-oxobutanoic acid <=> L-Valine. L-Valine + 2-Oxoglutarate <=> 3-Methyl-2-oxobutanoic acid + L-Glutamate (R01214, EC 2.6.1.42). Catalysed by branched-chain amino acid aminotransferase: HLV38_05720.
6) New starting compound: 2-Oxobutanoate <=> (S)-2-Aceto-2-hydroxybutanoate. Pyruvate + 2-Oxobutanoate <=> (S)-2-Aceto-2-hydroxybutanoate + CO2 (R08648, EC 2.2.1.6). Catalysed by acetolactate synthase I/II/III large subunit: ilvB; acetolactate synthase I/III small subunit: ilvN.
7) (S)-2-Aceto-2-hydroxybutanoate <=> (R)-3-Hydroxy-3-methyl-2-oxopentanoate (R05069, EC 1.1.1.86). Catalysed by ketol-acid reductoisomerase: ilvC.
8) (R)-3-Hydroxy-3-methyl-2-oxopentanoate <=> (R)-2,3-Dihydroxy-3-methylpentanoate. (R)-2,3-Dihydroxy-3-methylpentanoate + NADP+ <=> (R)-3-Hydroxy-3-methyl-2-oxopentanoate + NADPH + H+ (R05068, EC 1.1.1.86). Catalysed by ketol-acid reductoisomerase: ilvC.
9) (R)-2,3-Dihydroxy-3-methylpentanoate <=> (S)-3-Methyl-2-oxopentanoic acid. (R)-2,3-Dihydroxy-3-methylpentanoate <=> (S)-3-Methyl-2-oxopentanoic acid + H2O (R05070, EC 4.2.1.9). Catalysed by dihydroxy-acid dehydratase: ilvD.
10) (S)-3-Methyl-2-oxopentanoic acid <=> L-Isoleucine. L-Isoleucine + 2-Oxoglutarate <=> (S)-3-Methyl-2-oxopentanoic acid + L-Glutamate (R02199, EC 2.6.1.42). Catalysed by branched-chain amino acid aminotransferase: HLV38_05720.

Leucine biosynthesis, 2-oxoisovalerate => 2-oxoisocaproate (module M00432, complete in this genome)
1) 3-Methyl-2-oxobutanoic acid + Acetyl-CoA <=> alpha-Isopropylmalate. alpha-Isopropylmalate + CoA <=> Acetyl-CoA + 3-Methyl-2-oxobutanoic acid + H2O (R01213, EC 2.3.3.13). Catalysed by 2-isopropylmalate synthase: HLV38_02080.
2) alpha-Isopropylmalate <=> (2R,3S)-3-Isopropylmalate. alpha-Isopropylmalate <=> 2-Isopropylmaleate + H2O (R03968, EC 4.2.1.33). Catalysed by 3-isopropylmalate/(R)-2-methylmalate dehydratase large subunit: leuC (HLV38_03835); 3-isopropylmalate/(R)-2-methylmalate dehydratase small subunit: leuD (HLV38_03830). Then: (2R,3S)-3-Isopropylmalate <=> 2-Isopropylmaleate + H2O (R04001, EC 4.2.1.33). Catalysed by 3-isopropylmalate/(R)-2-methylmalate dehydratase large subunit: leuC; 3-isopropylmalate/(R)-2-methylmalate dehydratase small subunit: leuD.
3) (2R,3S)-3-Isopropylmalate => 4-Methyl-2-oxopentanoate. (2R,3S)-3-Isopropylmalate + NAD+ <=> (2S)-2-Isopropyl-3-oxosuccinate + NADH + H+ (R04426, EC 1.1.1.85). Catalysed by 3-isopropylmalate dehydrogenase: leuB (HLV38_03825). Then: 4-Methyl-2-oxopentanoate + CO2 <=> (2S)-2-Isopropyl-3-oxosuccinate (R01652). Non-enzymatic.

Cysteine biosynthesis, serine => cysteine (module M00021, complete in this genome)
1) L-Serine <=> O-Acetyl-L-serine. L-Serine + Acetyl-CoA <=> O-Acetyl-L-serine + CoA (R00586, EC 2.3.1.30). Catalysed by serine O-acetyltransferase: HLV38_01160.
2) O-Acetyl-L-serine + Hydrogen sulfide <=> L-Cysteine. O-Acetyl-L-serine + Hydrogen sulfide <=> L-Cysteine + Acetate (R00897, EC 2.5.1.47). Catalysed by cysteine synthase: cysK (HLV38_00745).

C5 isoprenoid biosynthesis, non-mevalonate pathway (module M00096, partly present)
1) D-Glyceraldehyde 3-phosphate + Pyruvate <=> 1-Deoxy-D-xylulose 5-phosphate. Pyruvate + D-Glyceraldehyde 3-phosphate <=> 1-Deoxy-D-xylulose 5-phosphate + CO2 (R05636, EC 2.2.1.7). Catalysed by 1-deoxy-D-xylulose-5-phosphate synthase: HLV38_05855.
2) 1-Deoxy-D-xylulose 5-phosphate <=> 2-C-Methyl-D-erythritol 4-phosphate. 2-C-Methyl-D-erythritol 4-phosphate + NADP+ <=> 1-Deoxy-D-xylulose 5-phosphate + NADPH + H+ (R05688, EC 1.1.1.267). Catalysed by 1-deoxy-D-xylulose-5-phosphate reductoisomerase: HLV38_02850.
3) 2-C-Methyl-D-erythritol 4-phosphate <=> 4-(Cytidine 5'-diphospho)-2-C-methyl-D-erythritol. 2-C-Methyl-D-erythritol 4-phosphate + CTP <=> 4-(Cytidine 5'-diphospho)-2-C-methyl-D-erythritol + Diphosphate (R05633, EC 2.7.7.60). Catalysed by 2-C-methyl-D-erythritol 4-phosphate cytidylyltransferase: ispD (HLV38_02650).
4) 4-(Cytidine 5'-diphospho)-2-C-methyl-D-erythritol <=> 2-Phospho-4-(cytidine 5'-diphospho)-2-C-methyl-D-erythritol. 4-(Cytidine 5'-diphospho)-2-C-methyl-D-erythritol + ATP <=> 2-Phospho-4-(cytidine 5'-diphospho)-2-C-methyl-D-erythritol + ADP (R05634, EC 2.7.1.148). Catalysed by 4-diphosphocytidyl-2-C-methyl-D-erythritol kinase: HLV38_04820.
5) 2-Phospho-4-(cytidine 5'-diphospho)-2-C-methyl-D-erythritol <=> 2-C-Methyl-D-erythritol 2,4-cyclodiphosphate. 2-Phospho-4-(cytidine 5'-diphospho)-2-C-methyl-D-erythritol <=> 2-C-Methyl-D-erythritol 2,4-cyclodiphosphate + CMP (R05637, EC 4.6.1.12). Catalysed by 2-C-methyl-D-erythritol 2,4-cyclodiphosphate synthase: HLV38_02645.
6) 2-C-Methyl-D-erythritol 2,4-cyclodiphosphate <=> 1-Hydroxy-2-methyl-2-butenyl 4-diphosphate. 2-C-Methyl-D-erythritol 2,4-cyclodiphosphate + 2 Reduced ferredoxin <=> 1-Hydroxy-2-methyl-2-butenyl 4-diphosphate + H2O + 2 Oxidized ferredoxin (R08689, EC 1.17.7.1). Catalysed by (E)-4-hydroxy-3-methylbut-2-enyl-diphosphate synthase: ispG (HLV38_02840). Alternatively: 1-Hydroxy-2-methyl-2-butenyl 4-diphosphate + H2O + Oxidized flavodoxin <=> 2-C-Methyl-D-erythritol 2,4-cyclodiphosphate + Reduced flavodoxin (R10859, EC 1.17.7.3). Catalysed by (E)-4-hydroxy-3-methylbut-2-enyl-diphosphate synthase: ispG.
7) 1-Hydroxy-2-methyl-2-butenyl 4-diphosphate <=> Isopentenyl diphosphate. 1-Hydroxy-2-methyl-2-butenyl 4-diphosphate + 2 Reduced ferredoxin + 2 H+ <=> Isopentenyl diphosphate + 2 Oxidized ferredoxin + H2O (R05884, EC 1.17.7.4). Catalysed by 4-hydroxy-3-methylbut-2-en-1-yl diphosphate reductase: ispH (HLV38_00560).
8) Isopentenyl diphosphate <=> Dimethylallyl diphosphate. Reaction R01123. No gene is listed for this step.

Heme biosynthesis, plants and bacteria, glutamate => heme (module M00121, partly present)
1) L-Glutamate <=> L-Glutamyl-tRNA(Glu). tRNA(Glu) + L-Glutamate + ATP <=> L-Glutamyl-tRNA(Glu) + Diphosphate + AMP (R05578, EC 6.1.1.17). Catalysed by glutamyl-tRNA synthetase: HLV38_06930.
2) L-Glutamyl-tRNA(Glu) <=> (S)-4-Amino-5-oxopentanoate. L-Glutamyl-tRNA(Glu) + NADPH + H+ <=> (S)-4-Amino-5-oxopentanoate + tRNA(Glu) + NADP+ (R04109, EC 1.2.1.70). Catalysed by glutamyl-tRNA reductase: HLV38_04795.
3) (S)-4-Amino-5-oxopentanoate <=> 5-Aminolevulinate. 5-Aminolevulinate <=> (S)-4-Amino-5-oxopentanoate (R02272, EC 5.4.3.8). Catalysed by glutamate-1-semialdehyde 2,1-aminomutase: hemL (HLV38_04760).
4) 5-Aminolevulinate <=> Porphobilinogen. 2 5-Aminolevulinate <=> Porphobilinogen + 2 H2O (R00036, EC 4.2.1.24). Catalysed by porphobilinogen synthase: hemB (HLV38_04775).
5) Porphobilinogen <=> Hydroxymethylbilane. 4 Porphobilinogen + H2O <=> Hydroxymethylbilane + 4 Ammonia (R00084, EC 2.5.1.61). Catalysed by hydroxymethylbilane synthase: hemC (HLV38_04790).
6) Hydroxymethylbilane <=> Uroporphyrinogen III. Hydroxymethylbilane <=> Uroporphyrinogen III + H2O (R03165, EC 4.2.1.75). Catalysed by uroporphyrinogen III methyltransferase / synthase: cobA (HLV38_04785).
7) Uroporphyrinogen III <=> Coproporphyrinogen III. Reaction R03197. No gene is listed for this step.
8) Coproporphyrinogen III <=> Protoporphyrinogen IX. Reaction R03220 or R06895. No gene is listed for this step.
9) Protoporphyrinogen IX => Protoporphyrin. Reaction R03222 or R09489 or R12605. No gene is listed for this step.
10) Protoporphyrin <=> Heme. Protoporphyrin + Fe2+ <=> Heme + 2 H+ (R00310, EC 4.98.1.1). Catalysed by protoporphyrin/coproporphyrin ferrochelatase: hemH (HLV38_01515).

Siroheme biosynthesis, glutamyl-tRNA => siroheme (module M00846, partly present)
1) L-Glutamyl-tRNA(Glu) <=> (S)-4-Amino-5-oxopentanoate. Reaction R04109 (HLV38_04795), as in step 2 of module M00121.
2) (S)-4-Amino-5-oxopentanoate <=> 5-Aminolevulinate. Reaction R02272 (hemL), as in step 3 of module M00121.
3) 5-Aminolevulinate <=> Porphobilinogen. Reaction R00036 (hemB), as in step 4 of module M00121.
4) Porphobilinogen <=> Hydroxymethylbilane. Reaction R00084 (hemC), as in step 5 of module M00121.
5) Hydroxymethylbilane <=> Uroporphyrinogen III. Reaction R03165 (cobA), as in step 6 of module M00121.
6) Uroporphyrinogen III <=> Precorrin 2. 2 S-Adenosyl-L-methionine + Uroporphyrinogen III <=> 2 S-Adenosyl-L-homocysteine + Precorrin 2 (R03194, EC 2.1.1.107). Catalysed by uroporphyrinogen III methyltransferase / synthase: cobA.
7) Precorrin 2 <=> Sirohydrochlorin. Precorrin 2 + NAD+ <=> Sirohydrochlorin + NADH + H+ (R03947, EC 1.3.1.76). Catalysed by precorrin-2 dehydrogenase: HLV38_04800.
8) Sirohydrochlorin <=> Siroheme. Reaction R02864. No gene is listed for this step.

Lysine biosynthesis, DAP aminotransferase pathway, aspartate => lysine (module M00527, partly present)
1) L-Aspartate <=> 4-Phospho-L-aspartate. ATP + L-Aspartate <=> ADP + 4-Phospho-L-aspartate (R00480, EC 2.7.2.4). Catalysed by aspartate kinase: HLV38_03705.
2) 4-Phospho-L-aspartate <=> L-Aspartate 4-semialdehyde. L-Aspartate 4-semialdehyde + Orthophosphate + NADP+ <=> 4-Phospho-L-aspartate + NADPH + H+ (R02291, EC 1.2.1.11). Catalysed by aspartate-semialdehyde dehydrogenase: HLV38_03700.
3) L-Aspartate 4-semialdehyde <=> (2S,4S)-4-Hydroxy-2,3,4,5-tetrahydrodipicolinate. L-Aspartate 4-semialdehyde + Pyruvate <=> (2S,4S)-4-Hydroxy-2,3,4,5-tetrahydrodipicolinate + H2O (R10147, EC 4.3.3.7). Catalysed by 4-hydroxy-tetrahydrodipicolinate synthase: dapA (HLV38_01730), HLV38_07110.
4) (2S,4S)-4-Hydroxy-2,3,4,5-tetrahydrodipicolinate <=> 2,3,4,5-Tetrahydrodipicolinate. 2,3,4,5-Tetrahydrodipicolinate + NAD+ + H2O <=> (2S,4S)-4-Hydroxy-2,3,4,5-tetrahydrodipicolinate + NADH + H+ (R04198, EC 1.17.1.8). Catalysed by 4-hydroxy-tetrahydrodipicolinate reductase: HLV38_01735. Alternatively: 2,3,4,5-Tetrahydrodipicolinate + NADP+ + H2O <=> (2S,4S)-4-Hydroxy-2,3,4,5-tetrahydrodipicolinate + NADPH + H+ (R04199, EC 1.17.1.8). Catalysed by 4-hydroxy-tetrahydrodipicolinate reductase: HLV38_01735.
5) 2,3,4,5-Tetrahydrodipicolinate <=> LL-2,6-Diaminoheptanedioate. Reaction R07613. No gene is listed for this step.
6) LL-2,6-Diaminoheptanedioate <=> meso-2,6-Diaminoheptanedioate. Reaction R02735. No gene is listed for this step.
7) meso-2,6-Diaminoheptanedioate <=> L-Lysine. meso-2,6-Diaminoheptanedioate <=> L-Lysine + CO2 (R00451, EC 4.1.1.20). Catalysed by diaminopimelate decarboxylase: lysA (HLV38_05685).

Shikimate pathway, phosphoenolpyruvate + erythrose-4P => chorismate (module M00022, partly present)
1) Phosphoenolpyruvate + D-Erythrose 4-phosphate <=> 2-Dehydro-3-deoxy-D-arabino-heptonate 7-phosphate. Phosphoenolpyruvate + D-Erythrose 4-phosphate + H2O <=> 2-Dehydro-3-deoxy-D-arabino-heptonate 7-phosphate + Orthophosphate (R01826, EC 2.5.1.54). Catalysed by 3-deoxy-7-phosphoheptulonate synthase: aroF (HLV38_02110).
2) 2-Dehydro-3-deoxy-D-arabino-heptonate 7-phosphate <=> 3-Dehydroquinate. 2-Dehydro-3-deoxy-D-arabino-heptonate 7-phosphate <=> 3-Dehydroquinate + Orthophosphate (R03083, EC 4.2.3.4). Catalysed by 3-dehydroquinate synthase: aroB (HLV38_05810).
3) 3-Dehydroquinate <=> 3-Dehydroshikimate. Reaction R03084. No gene is listed for this step.
4) 3-Dehydroshikimate <=> Shikimate. Reaction R02413. No gene is listed for this step.
5) Shikimate <=> Shikimate 3-phosphate. ATP + Shikimate <=> ADP + Shikimate 3-phosphate (R02412, EC 2.7.1.71). Catalysed by shikimate kinase: HLV38_04810, HLV38_05805.
6) Shikimate 3-phosphate <=> 5-O-(1-Carboxyvinyl)-3-phosphoshikimate. Phosphoenolpyruvate + Shikimate 3-phosphate <=> Orthophosphate + 5-O-(1-Carboxyvinyl)-3-phosphoshikimate (R03460, EC 2.5.1.19). Catalysed by 3-phosphoshikimate 1-carboxyvinyltransferase: aroA (HLV38_00545).
7) 5-O-(1-Carboxyvinyl)-3-phosphoshikimate <=> Chorismate. 5-O-(1-Carboxyvinyl)-3-phosphoshikimate <=> Chorismate + Orthophosphate (R01714, EC 4.2.3.5). Catalysed by chorismate synthase: aroC (HLV38_05800).

Threonine biosynthesis, aspartate => homoserine => threonine (module M00018, partly present)
1) L-Aspartate <=> 4-Phospho-L-aspartate. Reaction R00480 (HLV38_03705), as in step 1 of module M00527.
2) 4-Phospho-L-aspartate <=> L-Aspartate 4-semialdehyde. Reaction R02291 (HLV38_03700), as in step 2 of module M00527.
3) L-Aspartate 4-semialdehyde <=> L-Homoserine. L-Homoserine + NAD+ <=> L-Aspartate 4-semialdehyde + NADH + H+ (R01773, EC 1.1.1.3). Catalysed by homoserine dehydrogenase: HLV38_05690. Alternatively: L-Homoserine + NADP+ <=> L-Aspartate 4-semialdehyde + NADPH + H+ (R01775, EC 1.1.1.3). Catalysed by homoserine dehydrogenase: HLV38_05690.
4) L-Homoserine <=> O-Phospho-L-homoserine. Reaction R01771. No gene is listed for this step.
5) O-Phospho-L-homoserine <=> L-Threonine. O-Phospho-L-homoserine + H2O <=> L-Threonine + Orthophosphate (R01466, EC 4.2.3.1). Catalysed by threonine synthase: HLV38_03890.

Ornithine-ammonia cycle (module M00978, partly present)
1) Ammonia <=> L-Glutamine. ATP + L-Glutamate + Ammonia <=> ADP + Orthophosphate + L-Glutamine (R00253, EC 6.3.1.2). Catalysed by glutamine synthetase: HLV38_00095, HLV38_01275.
2) L-Glutamine <=> Carbamoyl phosphate. 2 ATP + L-Glutamine + HCO3- + H2O <=> 2 ADP + Orthophosphate + L-Glutamate + Carbamoyl phosphate (R00575, EC 6.3.5.5). Catalysed by carbamoyl-phosphate synthase large subunit: carB (HLV38_01880); carbamoyl-phosphate synthase small subunit: carA (HLV38_01885).
3) Carbamoyl phosphate <=> L-Citrulline. Carbamoyl phosphate + L-Ornithine <=> Orthophosphate + L-Citrulline (R01398, EC 2.1.3.3). Catalysed by ornithine carbamoyltransferase: argF (HLV38_01905), argF (HLV38_07025).
4) L-Citrulline <=> N-(L-Arginino)succinate. ATP + L-Citrulline + L-Aspartate <=> AMP + Diphosphate + N-(L-Arginino)succinate (R01954, EC 6.3.4.5). Catalysed by argininosuccinate synthase: HLV38_06005.
5) N-(L-Arginino)succinate <=> L-Arginine. N-(L-Arginino)succinate <=> Fumarate + L-Arginine (R01086, EC 4.3.2.1). Catalysed by argininosuccinate lyase: argH (HLV38_06010).
6) L-Arginine <=> CO2 + Ammonia. Reaction R13308. No gene is listed for this step.

C10-C20 isoprenoid biosynthesis, bacteria (module M00364, partly present)
1) Dimethylallyl diphosphate + Isopentenyl diphosphate <=> Geranyl diphosphate. Dimethylallyl diphosphate + Isopentenyl diphosphate <=> Diphosphate + Geranyl diphosphate (R01658, EC 2.5.1.1). Catalysed by geranylgeranyl diphosphate synthase, type I: HLV38_03845.
2) Geranyl diphosphate + Isopentenyl diphosphate <=> trans,trans-Farnesyl diphosphate. Geranyl diphosphate + Isopentenyl diphosphate <=> Diphosphate + trans,trans-Farnesyl diphosphate (R02003, EC 2.5.1.10). Catalysed by geranylgeranyl diphosphate synthase, type I: HLV38_03845.
3) trans,trans-Farnesyl diphosphate + Isopentenyl diphosphate <=> Geranylgeranyl diphosphate. trans,trans-Farnesyl diphosphate + Isopentenyl diphosphate <=> Diphosphate + Geranylgeranyl diphosphate (R02061, EC 2.5.1.29). Catalysed by geranylgeranyl diphosphate synthase, type I: HLV38_03845.

Further reactions
1,4-Dihydroxy-2-naphthoyl-CoA <=> 1,4-Dihydroxy-2-naphthoate. 1,4-Dihydroxy-2-naphthoyl-CoA + H2O <=> 1,4-Dihydroxy-2-naphthoate + CoA (R07262, EC 3.1.2.28). Catalysed by 1,4-dihydroxy-2-naphthoyl-CoA hydrolase: HLV38_06815.
2-Phosphoglycolate <=> Glycolate. 2-Phosphoglycolate + H2O <=> Glycolate + Orthophosphate (R01334, EC 3.1.3.18). Catalysed by phosphoglycolate phosphatase: HLV38_05475.
Glyoxylate + L-Glutamate <=> 2-Oxoglutarate + Glycine. Glycine + 2-Oxoglutarate <=> Glyoxylate + L-Glutamate (R00372, EC 2.6.1.-). Catalysed by 2-aminoadipate transaminase: HLV38_04535.
Glycine <=> L-Serine. 5,10-Methylenetetrahydrofolate + Glycine + H2O <=> Tetrahydrofolate + L-Serine (R00945, EC 2.1.2.1). Catalysed by glycine hydroxymethyltransferase: HLV38_04305.
Riboflavin <=> FMN. ATP + Riboflavin <=> ADP + FMN (R00549, EC 2.7.1.26). Catalysed by riboflavin kinase / FMN adenylyltransferase: ribF (HLV38_01975).
FMN <=> FAD. ATP + FMN <=> Diphosphate + FAD (R00161, EC 2.7.7.2). Catalysed by riboflavin kinase / FMN adenylyltransferase: ribF.
1,4-Dihydroxy-2-naphthoate + all-trans-Polyprenyl diphosphate <=> Demethylmenaquinol. all-trans-Polyprenyl diphosphate + 1,4-Dihydroxy-2-naphthoate <=> Demethylmenaquinol + Diphosphate + CO2 (R10757, EC 2.5.1.74). Catalysed by 1,4-dihydroxy-2-naphthoate polyprenyltransferase: HLV38_01625.
Demethylmenaquinol <=> Menaquinol. Demethylmenaquinol + S-Adenosyl-L-methionine <=> Menaquinol + S-Adenosyl-L-homocysteine (R09736, EC 2.1.1.163). Catalysed by demethylmenaquinone methyltransferase / 2-methoxy-6-polyprenyl-1,4-benzoquinol methylase: HLV38_03200.
2-Methoxy-6-all-trans-polyprenyl-1,4-benzoquinol <=> 5-Methoxy-2-methyl-3-(all-trans-polyprenyl)benzene-1,4-diol. S-Adenosyl-L-methionine + 2-Methoxy-6-all-trans-polyprenyl-1,4-benzoquinol <=> S-Adenosyl-L-homocysteine + 5-Methoxy-2-methyl-3-(all-trans-polyprenyl)benzene-1,4-diol (R09737, EC 2.1.1.201). Catalysed by demethylmenaquinone methyltransferase / 2-methoxy-6-polyprenyl-1,4-benzoquinol methylase: HLV38_03200.
Anthraniloyl-CoA <=> 2-Methylquinolin-4-ol. Anthraniloyl-CoA + 2 Malonyl-CoA <=> 2-Methylquinolin-4-ol + 3 CO2 + 3 CoA (R12049, EC 2.3.1.-). Catalysed by acyl carrier protein: HLV38_01155.
L-Methionine <=> S-Adenosyl-L-methionine. Orthophosphate + Diphosphate + S-Adenosyl-L-methionine <=> ATP + L-Methionine + H2O (R00177, EC 2.5.1.6). Catalysed by S-adenosylmethionine synthetase: HLV38_06945.
Acetyl-CoA + Oxaloacetate <=> Citrate. Citrate + CoA <=> Acetyl-CoA + H2O + Oxaloacetate (R00351, EC 2.3.3.1). Catalysed by citrate synthase: HLV38_04845.
Citrate <=> cis-Aconitate. Citrate <=> cis-Aconitate + H2O (R01325, EC 4.2.1.3). Catalysed by aconitate hydratase: acnA (HLV38_06065).
cis-Aconitate <=> Isocitrate. Isocitrate <=> cis-Aconitate + H2O (R01900, EC 4.2.1.3). Catalysed by aconitate hydratase: acnA.
Phenylpyruvate <=> L-Phenylalanine. L-Phenylalanine + 2-Oxoglutarate <=> Phenylpyruvate + L-Glutamate (R00694, EC 2.6.1.1). Catalysed by aspartate aminotransferase: HLV38_06825.
12,18-Didecarboxysiroheme <=> Fe-coproporphyrin III (R12001). Catalysed by Fe-coproporphyrin III synthase: ahbC (HLV38_04780).
L-Glutamate + L-Cysteine => gamma-L-Glutamyl-L-cysteine. ATP + L-Glutamate + L-Cysteine <=> ADP + Orthophosphate + gamma-L-Glutamyl-L-cysteine (R00894, EC 6.3.2.2). Catalysed by glutamate---cysteine ligase: HLV38_05675.
trans,trans-Farnesyl diphosphate <=> di-trans,poly-cis-Undecaprenyl diphosphate. trans,trans-Farnesyl diphosphate + 8 Isopentenyl diphosphate <=> di-trans,poly-cis-Undecaprenyl diphosphate + 8 Diphosphate (R06447, EC 2.5.1.31). Catalysed by undecaprenyl diphosphate synthase: uppS (HLV38_02860).
Acetyl-CoA <=> Malonyl-CoA. ATP + Acetyl-CoA + HCO3- <=> ADP + Orthophosphate + Malonyl-CoA (R00742, EC 6.4.1.2). Catalysed by acetyl-CoA carboxylase, biotin carboxylase subunit: accC (HLV38_05835), accC (HLV38_06685); acetyl-CoA carboxylase biotin carboxyl carrier protein: accB (HLV38_06690).
